One subsystem of modelKMX_Hemoglobin (edkerk/pcSecYeastSpecies), a genome-scale metabolic model of an organism or community that the file does not name: 21465 reactions and 269 genes (part 15 of 97).
The model file names no subsystems; reactions are grouped by the subsystem or pathway that their identifiers have in BiGG, VMH, KEGG or MetaCyc, so a group may be only a fragment of its pathway.

1932. KLMA 40070 GPI G6 M9 GPImisfoldII
   H2O[endoplasmic reticulum] + KLMA_40070_GPI_G6_M9_misf_G3 [endoplasmic reticulum] => 6-O-2-O-alpha-D-mannosyl-(1-2)-{alpha-D-mannosyl-2-O-((2-aminoethyl)phosphoryl)-(1-2)-alpha-D-mannosyl-(1-6)-2-O-((2-aminoethyl)phosphoryl)-alpha-D-mannosyl-(1-4)-alpha-D-glucosaminyl}-O-inositol-P-ceramide C (C26) [endoplasmic reticulum] + KLMA_40070_GPI_G6_M9_misf_G4 [endoplasmic reticulum]

1933. KLMA_80362_GPI_GPI transfer using sugar and lipid dispatched from misfolded GPI protein_GPIR_complex
   6-O-2-O-alpha-D-mannosyl-(1-2)-{alpha-D-mannosyl-2-O-((2-aminoethyl)phosphoryl)-(1-2)-alpha-D-mannosyl-(1-6)-2-O-((2-aminoethyl)phosphoryl)-alpha-D-mannosyl-(1-4)-alpha-D-glucosaminyl}-O-inositol-P-ceramide C (C26) [endoplasmic reticulum] + KLMA_80362 [endoplasmic reticulum] => H2O[endoplasmic reticulum] + KLMA_80362_GPI_G6 [endoplasmic reticulum]

1934. KLMA 80362 GPI G6 ERAD misfold sec Kar2p complex
   6 H2O[endoplasmic reticulum] + 6 ATP [endoplasmic reticulum] + KLMA_80362_GPI_G6 [endoplasmic reticulum] => 6 H+[endoplasmic reticulum] + 6 phosphate [endoplasmic reticulum] + 6 ADP [endoplasmic reticulum] + KLMA_80362_GPI_G6_misf [endoplasmic reticulum]

1935. KLMA_80362_GPI_G6_COPII_GPI_ERGL1C_sec_Sec12p_Sar1p_Sec23p_Sec24p_Emp24p_Erp1p_Erp2p_Erv25p_Bos1p_Bet1p_complex Pre budding complex forming for GPI-anchored proteins
   H2O[endoplasmic reticulum] + GTP [endoplasmic reticulum] + KLMA_80362_GPI_G6 [endoplasmic reticulum] => H+[endoplasmic reticulum] + GDP [endoplasmic reticulum] + phosphate [endoplasmic reticulum] + KLMA_80362_GPI_G6_GPI_G1_COP [endoplasmic reticulum]

1936. KLMA_80362_GPI_G6_COPII_GPI_ERGLB_Sec13p_Sec31p_Sec16p_Sed4p_Sec5p_Sec17p COPII formation
   KLMA_80362_GPI_G6_GPI_G1_COP [endoplasmic reticulum] => KLMA 80362 GPI G6 GPI G2 COP [cytoplasm]

1937. KLMA_80362_GPI_G6_COPII_GPI_ERGLB_Ypt1p_Uso1p_bug1p_Bet3p_Bet5p_Trs20p_Trs23p_Trs31p_Trs33p COPII fusion
   H2O [cytoplasm] + GTP [cytoplasm] + KLMA 80362 GPI G6 GPI G2 COP [cytoplasm] => H+ [cytoplasm] + phosphate [cytoplasm] + GDP [cytoplasm] + KLMA 80362 GPI G6[Golgi] [Golgi]

1938. KLMA 40070 GPI G6 M9 cycle accumulation sec acc kar2p complex
   120 H2O[endoplasmic reticulum] + 120 ATP [endoplasmic reticulum] + KLMA_40070_GPI_G6_M9_misf2 [endoplasmic reticulum] => 120 H+[endoplasmic reticulum] + 120 phosphate [endoplasmic reticulum] + 120 ADP [endoplasmic reticulum] + KLMA_40070_GPI_G6_M9_misfolding_acc [endoplasmic reticulum]

1939. KLMA_40084_ERNG_FLI_NG_Cwh41p_complex ER Glycan trimming I
   4 H2O[endoplasmic reticulum] + KLMA_40084_G3M9 [endoplasmic reticulum] => 4 D-glucose[endoplasmic reticulum] + KLMA_40084_G2M9 [endoplasmic reticulum]

1940. KLMA_40084_ERNG_FLII_NG_Rot2p_complex ER Glycan trimming II
   4 H2O[endoplasmic reticulum] + KLMA_40084_G2M9 [endoplasmic reticulum] => 4 D-glucose[endoplasmic reticulum] + KLMA_40084_G1M9 [endoplasmic reticulum]

1941. KLMA_40084_ERNG_FLIII_NG_Rot2p_complex ER Glycan trimming III
   4 H2O[endoplasmic reticulum] + KLMA_40084_G1M9 [endoplasmic reticulum] => 4 D-glucose[endoplasmic reticulum] + KLMA_40084_M9 [endoplasmic reticulum]

1942. KLMA_40084_ERNG_FLIV_NG_Mns1p_complex ER demanosylation I
   4 H2O[endoplasmic reticulum] + KLMA_40084_M9 [endoplasmic reticulum] => 4 D-mannose [endoplasmic reticulum] + KLMA_40084_M8 [endoplasmic reticulum]

1943. KLMA_40084_M8_COPII_TransM_ERGL1B_sec_Sec12p_Sar1p_Sec23p_Sec24p_Bet1p_Bos1p_complex Pre budding complex forming for soluble proteins
   H2O[endoplasmic reticulum] + GTP [endoplasmic reticulum] + KLMA_40084_M8 [endoplasmic reticulum] => H+[endoplasmic reticulum] + GDP [endoplasmic reticulum] + phosphate [endoplasmic reticulum] + KLMA_40084_M8_COP_coated [endoplasmic reticulum]

1944. KLMA_40084_M8_COPII_common_ERGLA_Sec12p_Sar1p_Sec23p_Sec24p_Erv29p COPII formation
   KLMA_40084_M8_COP_coated [endoplasmic reticulum] => KLMA 40084 M8 COP coated [cytoplasm]

1945. KLMA_40084_M8_COPII_common_ERGLA_Ypt1p_Uso1p_bug1p_Bet3p_Bet5p_Trs20p_Trs23p_Trs31p_Trs33p COPII fusion
   H2O [cytoplasm] + GTP [cytoplasm] + KLMA 40084 M8 COP coated [cytoplasm] => H+ [cytoplasm] + phosphate [cytoplasm] + GDP [cytoplasm] + KLMA 40084 M8[Golgi] [Golgi]

1946. KLMA 40084 M9 ERAD misfold sec Kar2p complex
   14 H2O[endoplasmic reticulum] + 14 ATP [endoplasmic reticulum] + KLMA_40084_M9 [endoplasmic reticulum] => 14 H+[endoplasmic reticulum] + 14 phosphate [endoplasmic reticulum] + 14 ADP [endoplasmic reticulum] + KLMA_40084_M9_misf [endoplasmic reticulum]

1947. KLMA_40084_M9_ER demanosylation_s_ERAD3A_sec_Mns1p_complex
   4 H2O[endoplasmic reticulum] + KLMA_40084_M9_misf_G1 [endoplasmic reticulum] => 4 D-mannose [endoplasmic reticulum] + KLMA_40084_M9_misf_G2 [endoplasmic reticulum]

1948. KLMA_40084_M9_ERNG_FL_NG_Htm1p_Pdi1P complex ER demanosylation
   4 H2O[endoplasmic reticulum] + KLMA_40084_M9_misf_G2 [endoplasmic reticulum] => 4 D-mannose [endoplasmic reticulum] + KLMA_40084_M9_misf_G3 [endoplasmic reticulum]

1949. KLMA 40084 M9 cycle accumulation sec acc kar2p complex
   140 H2O[endoplasmic reticulum] + 140 ATP [endoplasmic reticulum] + KLMA_40084_M9_misf2 [endoplasmic reticulum] => 140 H+[endoplasmic reticulum] + 140 phosphate [endoplasmic reticulum] + 140 ADP [endoplasmic reticulum] + KLMA_40084_M9_misfolding_acc [endoplasmic reticulum]

1950. KLMA_40087_OG_M1_ERNG_FLI_NG_Cwh41p_complex ER Glycan trimming I
   H2O[endoplasmic reticulum] + KLMA_40087_OG_M1_G3M9 [endoplasmic reticulum] => D-glucose[endoplasmic reticulum] + KLMA_40087_OG_M1_G2M9 [endoplasmic reticulum]

1951. KLMA_40087_OG_M1_ERNG_FLII_NG_Rot2p_complex ER Glycan trimming II
   H2O[endoplasmic reticulum] + KLMA_40087_OG_M1_G2M9 [endoplasmic reticulum] => D-glucose[endoplasmic reticulum] + KLMA_40087_OG_M1_G1M9 [endoplasmic reticulum]

1952. KLMA_40087_OG_M1_ERNG_FLIII_NG_Rot2p_complex ER Glycan trimming III
   H2O[endoplasmic reticulum] + KLMA_40087_OG_M1_G1M9 [endoplasmic reticulum] => D-glucose[endoplasmic reticulum] + KLMA_40087_OG_M1_M9 [endoplasmic reticulum]

1953. KLMA_40087_OG_M1_ERNG_FLIV_NG_Mns1p_complex ER demanosylation I
   H2O[endoplasmic reticulum] + KLMA_40087_OG_M1_M9 [endoplasmic reticulum] => D-mannose [endoplasmic reticulum] + KLMA_40087_OG_M1_M8 [endoplasmic reticulum]

1954. KLMA_40087_OG_M1_M8_COPII_TransM_ERGL1B_sec_Sec12p_Sar1p_Sec23p_Sec24p_Bet1p_Bos1p_complex Pre budding complex forming for soluble proteins
   H2O[endoplasmic reticulum] + GTP [endoplasmic reticulum] + KLMA_40087_OG_M1_M8 [endoplasmic reticulum] => H+[endoplasmic reticulum] + GDP [endoplasmic reticulum] + phosphate [endoplasmic reticulum] + KLMA_40087_OG_M1_M8_COP_coated [endoplasmic reticulum]

1955. KLMA_40087_OG_M1_M8_COPII_common_ERGLA_Sec12p_Sar1p_Sec23p_Sec24p_Erv29p COPII formation
   KLMA_40087_OG_M1_M8_COP_coated [endoplasmic reticulum] => KLMA 40087 OG M1 M8 COP coated [cytoplasm]

1956. KLMA_40087_OG_M1_M8_COPII_common_ERGLA_Ypt1p_Uso1p_bug1p_Bet3p_Bet5p_Trs20p_Trs23p_Trs31p_Trs33p COPII fusion
   H2O [cytoplasm] + GTP [cytoplasm] + KLMA 40087 OG M1 M8 COP coated [cytoplasm] => H+ [cytoplasm] + phosphate [cytoplasm] + GDP [cytoplasm] + KLMA 40087 OG M1 M8[Golgi] [Golgi]

1957. KLMA 40087 OG M1 M9 ERAD misfold sec Kar2p complex
   15 H2O[endoplasmic reticulum] + 15 ATP [endoplasmic reticulum] + KLMA_40087_OG_M1_M9 [endoplasmic reticulum] => 15 H+[endoplasmic reticulum] + 15 phosphate [endoplasmic reticulum] + 15 ADP [endoplasmic reticulum] + KLMA_40087_OG_M1_M9_misf [endoplasmic reticulum]

1958. KLMA_40087_OG_M1_M9_ER demanosylation_s_ERAD3A_sec_Mns1p_complex
   H2O[endoplasmic reticulum] + KLMA_40087_OG_M1_M9_misf_G1 [endoplasmic reticulum] => D-mannose [endoplasmic reticulum] + KLMA_40087_OG_M1_M9_misf_G2 [endoplasmic reticulum]

1959. KLMA_40087_OG_M1_M9_ERNG_FL_NG_Htm1p_Pdi1P complex ER demanosylation
   H2O[endoplasmic reticulum] + KLMA_40087_OG_M1_M9_misf_G2 [endoplasmic reticulum] => D-mannose [endoplasmic reticulum] + KLMA_40087_OG_M1_M9_misf_G3 [endoplasmic reticulum]

1960. KLMA 40087 OG M1 M9 cycle accumulation sec acc kar2p complex
   150 H2O[endoplasmic reticulum] + 150 ATP [endoplasmic reticulum] + KLMA_40087_OG_M1_M9_misf2 [endoplasmic reticulum] => 150 H+[endoplasmic reticulum] + 150 phosphate [endoplasmic reticulum] + 150 ADP [endoplasmic reticulum] + KLMA_40087_OG_M1_M9_misfolding_acc [endoplasmic reticulum]

1961. KLMA 40096 ERAD misfold sec Kar2p complex
   14 H2O[endoplasmic reticulum] + 14 ATP [endoplasmic reticulum] + KLMA_40096 [endoplasmic reticulum] => 14 H+[endoplasmic reticulum] + 14 phosphate [endoplasmic reticulum] + 14 ADP [endoplasmic reticulum] + KLMA_40096_misf [endoplasmic reticulum]

1962. KLMA 40096 cycle accumulation sec acc kar2p complex
   140 H2O[endoplasmic reticulum] + 140 ATP [endoplasmic reticulum] + KLMA_40096_misf2 [endoplasmic reticulum] => 140 H+[endoplasmic reticulum] + 140 phosphate [endoplasmic reticulum] + 140 ADP [endoplasmic reticulum] + KLMA_40096_misfolding_acc [endoplasmic reticulum]

1963. KLMA_40096_COPII_TransM_ERGL1B_sec_Sec12p_Sar1p_Sec23p_Sec24p_Bet1p_Bos1p_complex Pre budding complex forming for soluble proteins
   H2O[endoplasmic reticulum] + GTP [endoplasmic reticulum] + KLMA_40096 [endoplasmic reticulum] => H+[endoplasmic reticulum] + GDP [endoplasmic reticulum] + phosphate [endoplasmic reticulum] + KLMA_40096_COP_coated [endoplasmic reticulum]

1964. KLMA_40096_COPII_common_ERGLA_Sec12p_Sar1p_Sec23p_Sec24p_Erv29p COPII formation
   KLMA_40096_COP_coated [endoplasmic reticulum] => KLMA 40096 COP coated [cytoplasm]

1965. KLMA_40096_COPII_common_ERGLA_Ypt1p_Uso1p_bug1p_Bet3p_Bet5p_Trs20p_Trs23p_Trs31p_Trs33p COPII fusion
   H2O [cytoplasm] + GTP [cytoplasm] + KLMA 40096 COP coated [cytoplasm] => H+ [cytoplasm] + phosphate [cytoplasm] + GDP [cytoplasm] + KLMA_40096[Golgi] [Golgi]

1966. KLMA 40103 ERAD misfold sec Kar2p complex
   22 H2O[endoplasmic reticulum] + 22 ATP [endoplasmic reticulum] + KLMA_40103 [endoplasmic reticulum] => 22 H+[endoplasmic reticulum] + 22 phosphate [endoplasmic reticulum] + 22 ADP [endoplasmic reticulum] + KLMA_40103_misf [endoplasmic reticulum]

1967. KLMA 40103 cycle accumulation sec acc kar2p complex
   220 H2O[endoplasmic reticulum] + 220 ATP [endoplasmic reticulum] + KLMA_40103_misf2 [endoplasmic reticulum] => 220 H+[endoplasmic reticulum] + 220 phosphate [endoplasmic reticulum] + 220 ADP [endoplasmic reticulum] + KLMA_40103_misfolding_acc [endoplasmic reticulum]

1968. KLMA_40103_COPII_TransM_ERGL1B_sec_Sec12p_Sar1p_Sec23p_Sec24p_Bet1p_Bos1p_complex Pre budding complex forming for soluble proteins
   H2O[endoplasmic reticulum] + GTP [endoplasmic reticulum] + KLMA_40103 [endoplasmic reticulum] => H+[endoplasmic reticulum] + GDP [endoplasmic reticulum] + phosphate [endoplasmic reticulum] + KLMA_40103_COP_coated [endoplasmic reticulum]

1969. KLMA_40103_COPII_common_ERGLA_Sec12p_Sar1p_Sec23p_Sec24p_Erv29p COPII formation
   KLMA_40103_COP_coated [endoplasmic reticulum] => KLMA 40103 COP coated [cytoplasm]

1970. KLMA_40103_COPII_common_ERGLA_Ypt1p_Uso1p_bug1p_Bet3p_Bet5p_Trs20p_Trs23p_Trs31p_Trs33p COPII fusion
   H2O [cytoplasm] + GTP [cytoplasm] + KLMA 40103 COP coated [cytoplasm] => H+ [cytoplasm] + phosphate [cytoplasm] + GDP [cytoplasm] + KLMA_40103[Golgi] [Golgi]

1971. KLMA 40111 ERAD misfold sec Kar2p complex
   10 H2O[endoplasmic reticulum] + 10 ATP [endoplasmic reticulum] + KLMA_40111 [endoplasmic reticulum] => 10 H+[endoplasmic reticulum] + 10 phosphate [endoplasmic reticulum] + 10 ADP [endoplasmic reticulum] + KLMA_40111_misf [endoplasmic reticulum]

1972. KLMA 40111 cycle accumulation sec acc kar2p complex
   100 H2O[endoplasmic reticulum] + 100 ATP [endoplasmic reticulum] + KLMA_40111_misf2 [endoplasmic reticulum] => 100 H+[endoplasmic reticulum] + 100 phosphate [endoplasmic reticulum] + 100 ADP [endoplasmic reticulum] + KLMA_40111_misfolding_acc [endoplasmic reticulum]

1973. KLMA_40111_COPII_TransM_ERGL1B_sec_Sec12p_Sar1p_Sec23p_Sec24p_Bet1p_Bos1p_complex Pre budding complex forming for soluble proteins
   H2O[endoplasmic reticulum] + GTP [endoplasmic reticulum] + KLMA_40111 [endoplasmic reticulum] => H+[endoplasmic reticulum] + GDP [endoplasmic reticulum] + phosphate [endoplasmic reticulum] + KLMA_40111_COP_coated [endoplasmic reticulum]

1974. KLMA_40111_COPII_common_ERGLA_Sec12p_Sar1p_Sec23p_Sec24p_Erv29p COPII formation
   KLMA_40111_COP_coated [endoplasmic reticulum] => KLMA 40111 COP coated [cytoplasm]

1975. KLMA_40111_COPII_common_ERGLA_Ypt1p_Uso1p_bug1p_Bet3p_Bet5p_Trs20p_Trs23p_Trs31p_Trs33p COPII fusion
   H2O [cytoplasm] + GTP [cytoplasm] + KLMA 40111 COP coated [cytoplasm] => H+ [cytoplasm] + phosphate [cytoplasm] + GDP [cytoplasm] + KLMA_40111[Golgi] [Golgi]

1976. KLMA 40123 ERAD misfold sec Kar2p complex
   16 H2O[endoplasmic reticulum] + 16 ATP [endoplasmic reticulum] + KLMA_40123 [endoplasmic reticulum] => 16 H+[endoplasmic reticulum] + 16 phosphate [endoplasmic reticulum] + 16 ADP [endoplasmic reticulum] + KLMA_40123_misf [endoplasmic reticulum]

1977. KLMA 40123 cycle accumulation sec acc kar2p complex
   160 H2O[endoplasmic reticulum] + 160 ATP [endoplasmic reticulum] + KLMA_40123_misf2 [endoplasmic reticulum] => 160 H+[endoplasmic reticulum] + 160 phosphate [endoplasmic reticulum] + 160 ADP [endoplasmic reticulum] + KLMA_40123_misfolding_acc [endoplasmic reticulum]

1978. KLMA_40123_COPII_TransM_ERGL1B_sec_Sec12p_Sar1p_Sec23p_Sec24p_Bet1p_Bos1p_complex Pre budding complex forming for soluble proteins
   H2O[endoplasmic reticulum] + GTP [endoplasmic reticulum] + KLMA_40123 [endoplasmic reticulum] => H+[endoplasmic reticulum] + GDP [endoplasmic reticulum] + phosphate [endoplasmic reticulum] + KLMA_40123_COP_coated [endoplasmic reticulum]

1979. KLMA_40123_COPII_common_ERGLA_Sec12p_Sar1p_Sec23p_Sec24p_Erv29p COPII formation
   KLMA_40123_COP_coated [endoplasmic reticulum] => KLMA 40123 COP coated [cytoplasm]

1980. KLMA_40123_COPII_common_ERGLA_Ypt1p_Uso1p_bug1p_Bet3p_Bet5p_Trs20p_Trs23p_Trs31p_Trs33p COPII fusion
   H2O [cytoplasm] + GTP [cytoplasm] + KLMA 40123 COP coated [cytoplasm] => H+ [cytoplasm] + phosphate [cytoplasm] + GDP [cytoplasm] + KLMA_40123[Golgi] [Golgi]

1981. KLMA_40126_ERNG_FLI_NG_Cwh41p_complex ER Glycan trimming I
   H2O[endoplasmic reticulum] + KLMA_40126_G3M9 [endoplasmic reticulum] => D-glucose[endoplasmic reticulum] + KLMA_40126_G2M9 [endoplasmic reticulum]

1982. KLMA_40126_ERNG_FLII_NG_Rot2p_complex ER Glycan trimming II
   H2O[endoplasmic reticulum] + KLMA_40126_G2M9 [endoplasmic reticulum] => D-glucose[endoplasmic reticulum] + KLMA_40126_G1M9 [endoplasmic reticulum]

1983. KLMA_40126_ERNG_FLIII_NG_Rot2p_complex ER Glycan trimming III
   H2O[endoplasmic reticulum] + KLMA_40126_G1M9 [endoplasmic reticulum] => D-glucose[endoplasmic reticulum] + KLMA_40126_M9 [endoplasmic reticulum]

1984. KLMA_40126_ERNG_FLIV_NG_Mns1p_complex ER demanosylation I
   H2O[endoplasmic reticulum] + KLMA_40126_M9 [endoplasmic reticulum] => D-mannose [endoplasmic reticulum] + KLMA_40126_M8 [endoplasmic reticulum]

1985. KLMA_40126_M8_COPII_TransM_ERGL1B_sec_Sec12p_Sar1p_Sec23p_Sec24p_Bet1p_Bos1p_complex Pre budding complex forming for soluble proteins
   H2O[endoplasmic reticulum] + GTP [endoplasmic reticulum] + KLMA_40126_M8 [endoplasmic reticulum] => H+[endoplasmic reticulum] + GDP [endoplasmic reticulum] + phosphate [endoplasmic reticulum] + KLMA_40126_M8_COP_coated [endoplasmic reticulum]

1986. KLMA_40126_M8_COPII_common_ERGLA_Sec12p_Sar1p_Sec23p_Sec24p_Erv29p COPII formation
   KLMA_40126_M8_COP_coated [endoplasmic reticulum] => KLMA 40126 M8 COP coated [cytoplasm]

1987. KLMA_40126_M8_COPII_common_ERGLA_Ypt1p_Uso1p_bug1p_Bet3p_Bet5p_Trs20p_Trs23p_Trs31p_Trs33p COPII fusion
   H2O [cytoplasm] + GTP [cytoplasm] + KLMA 40126 M8 COP coated [cytoplasm] => H+ [cytoplasm] + phosphate [cytoplasm] + GDP [cytoplasm] + KLMA 40126 M8[Golgi] [Golgi]

1988. KLMA 40126 M9 ERAD misfold sec Kar2p complex
   6 H2O[endoplasmic reticulum] + 6 ATP [endoplasmic reticulum] + KLMA_40126_M9 [endoplasmic reticulum] => 6 H+[endoplasmic reticulum] + 6 phosphate [endoplasmic reticulum] + 6 ADP [endoplasmic reticulum] + KLMA_40126_M9_misf [endoplasmic reticulum]

1989. KLMA_40126_M9_ER demanosylation_s_ERAD3A_sec_Mns1p_complex
   H2O[endoplasmic reticulum] + KLMA_40126_M9_misf_G1 [endoplasmic reticulum] => D-mannose [endoplasmic reticulum] + KLMA_40126_M9_misf_G2 [endoplasmic reticulum]

1990. KLMA_40126_M9_ERNG_FL_NG_Htm1p_Pdi1P complex ER demanosylation
   H2O[endoplasmic reticulum] + KLMA_40126_M9_misf_G2 [endoplasmic reticulum] => D-mannose [endoplasmic reticulum] + KLMA_40126_M9_misf_G3 [endoplasmic reticulum]

1991. KLMA 40126 M9 cycle accumulation sec acc kar2p complex
   60 H2O[endoplasmic reticulum] + 60 ATP [endoplasmic reticulum] + KLMA_40126_M9_misf2 [endoplasmic reticulum] => 60 H+[endoplasmic reticulum] + 60 phosphate [endoplasmic reticulum] + 60 ADP [endoplasmic reticulum] + KLMA_40126_M9_misfolding_acc [endoplasmic reticulum]

1992. KLMA 40147 ERAD misfold sec Kar2p complex
   23 H2O[endoplasmic reticulum] + 23 ATP [endoplasmic reticulum] + KLMA_40147 [endoplasmic reticulum] => 23 H+[endoplasmic reticulum] + 23 phosphate [endoplasmic reticulum] + 23 ADP [endoplasmic reticulum] + KLMA_40147_misf [endoplasmic reticulum]

1993. KLMA 40147 cycle accumulation sec acc kar2p complex
   230 H2O[endoplasmic reticulum] + 230 ATP [endoplasmic reticulum] + KLMA_40147_misf2 [endoplasmic reticulum] => 230 H+[endoplasmic reticulum] + 230 phosphate [endoplasmic reticulum] + 230 ADP [endoplasmic reticulum] + KLMA_40147_misfolding_acc [endoplasmic reticulum]

1994. KLMA_40147_COPII_TransM_ERGL1B_sec_Sec12p_Sar1p_Sec23p_Sec24p_Bet1p_Bos1p_complex Pre budding complex forming for soluble proteins
   H2O[endoplasmic reticulum] + GTP [endoplasmic reticulum] + KLMA_40147 [endoplasmic reticulum] => H+[endoplasmic reticulum] + GDP [endoplasmic reticulum] + phosphate [endoplasmic reticulum] + KLMA_40147_COP_coated [endoplasmic reticulum]

1995. KLMA_40147_COPII_common_ERGLA_Sec12p_Sar1p_Sec23p_Sec24p_Erv29p COPII formation
   KLMA_40147_COP_coated [endoplasmic reticulum] => KLMA 40147 COP coated [cytoplasm]

1996. KLMA_40147_COPII_common_ERGLA_Ypt1p_Uso1p_bug1p_Bet3p_Bet5p_Trs20p_Trs23p_Trs31p_Trs33p COPII fusion
   H2O [cytoplasm] + GTP [cytoplasm] + KLMA 40147 COP coated [cytoplasm] => H+ [cytoplasm] + phosphate [cytoplasm] + GDP [cytoplasm] + KLMA_40147[Golgi] [Golgi]

1997. KLMA_40152_GPI_removal of the unsaturated acyl chain at the sn-2 position of diacylglycerol to form lyso-GPI_Per1p
   H2O[endoplasmic reticulum] + KLMA_40152_GPI_G2 [endoplasmic reticulum] => oleate [endoplasmic reticulum] + KLMA_40152_GPI_G3 [endoplasmic reticulum]

1998. KLMA_40152_GPI_C26 saturated acyl chain is transferred to the sn-2 position_Gup1p
   hexacosanoyl-CoA [endoplasmic reticulum] + KLMA_40152_GPI_G3 [endoplasmic reticulum] => H+[endoplasmic reticulum] + coenzyme A[endoplasmic reticulum] + KLMA_40152_GPI_G4 [endoplasmic reticulum]

1999. KLMA_40152_GPI_the lipid moiety is further changed to ceramide consisting of PHS with a hydroxy-C26 fatty acid_Cwh43p_Gpi7p_Mcd4p_complex
   ceramide-3(C26) [endoplasmic reticulum] + KLMA_40152_GPI_G4 [endoplasmic reticulum] => 1,2-diacyl-sn-glycerol[endoplasmic reticulum] + KLMA_40152_GPI_G5 [endoplasmic reticulum]

2000. KLMA_40152_GPI_removes a PEtN on the second mannose_Ted1p
   H2O[endoplasmic reticulum] + KLMA_40152_GPI_G5 [endoplasmic reticulum] => O-phosphoethanolamine [endoplasmic reticulum] + KLMA_40152_GPI_G6 [endoplasmic reticulum]

2001. KLMA_40152_GPI_G6_M9_ER demanosylation_s_ERAD3A_sec_Mns1p_complex
   2 H2O[endoplasmic reticulum] + KLMA_40152_GPI_G6_M9_misf_G1 [endoplasmic reticulum] => 2 D-mannose [endoplasmic reticulum] + KLMA_40152_GPI_G6_M9_misf_G2 [endoplasmic reticulum]

2002. KLMA_40152_GPI_G6_M9_ERNG_FL_NG_Htm1p_Pdi1P complex ER demanosylation
   2 H2O[endoplasmic reticulum] + KLMA_40152_GPI_G6_M9_misf_G2 [endoplasmic reticulum] => 2 D-mannose [endoplasmic reticulum] + KLMA_40152_GPI_G6_M9_misf_G3 [endoplasmic reticulum]

2003. KLMA 40152 GPI G6 M9 GPImisfoldII
   H2O[endoplasmic reticulum] + KLMA_40152_GPI_G6_M9_misf_G3 [endoplasmic reticulum] => 6-O-2-O-alpha-D-mannosyl-(1-2)-{alpha-D-mannosyl-2-O-((2-aminoethyl)phosphoryl)-(1-2)-alpha-D-mannosyl-(1-6)-2-O-((2-aminoethyl)phosphoryl)-alpha-D-mannosyl-(1-4)-alpha-D-glucosaminyl}-O-inositol-P-ceramide C (C26) [endoplasmic reticulum] + KLMA_40152_GPI_G6_M9_misf_G4 [endoplasmic reticulum]

2004. KLMA_30116_GPI_GPI transfer using sugar and lipid dispatched from misfolded GPI protein_GPIR_complex
   6-O-2-O-alpha-D-mannosyl-(1-2)-{alpha-D-mannosyl-2-O-((2-aminoethyl)phosphoryl)-(1-2)-alpha-D-mannosyl-(1-6)-2-O-((2-aminoethyl)phosphoryl)-alpha-D-mannosyl-(1-4)-alpha-D-glucosaminyl}-O-inositol-P-ceramide C (C26) [endoplasmic reticulum] + KLMA_30116 [endoplasmic reticulum] => H2O[endoplasmic reticulum] + KLMA_30116_GPI_G6 [endoplasmic reticulum]

2005. KLMA_30116_GPI_G6_ERNG_NG_OSTC_complex ER N-glycosylation
   Glucose(3)Mannose(9)GlucoseNAc(2)-PP-dolichol [endoplasmic reticulum] + KLMA_30116_GPI_G6 [endoplasmic reticulum] => dolichyl phosphate[endoplasmic reticulum] + KLMA_30116_GPI_G6_G3M9 [endoplasmic reticulum]

2006. KLMA_30116_GPI_G6_ERNG_FLI_NG_Cwh41p_complex ER Glycan trimming I
   H2O[endoplasmic reticulum] + KLMA_30116_GPI_G6_G3M9 [endoplasmic reticulum] => D-glucose[endoplasmic reticulum] + KLMA_30116_GPI_G6_G2M9 [endoplasmic reticulum]

2007. KLMA_30116_GPI_G6_ERNG_FLII_NG_Rot2p_complex ER Glycan trimming II
   H2O[endoplasmic reticulum] + KLMA_30116_GPI_G6_G2M9 [endoplasmic reticulum] => D-glucose[endoplasmic reticulum] + KLMA_30116_GPI_G6_G1M9 [endoplasmic reticulum]

2008. KLMA_30116_GPI_G6_ERNG_FLIII_NG_Rot2p_complex ER Glycan trimming III
   H2O[endoplasmic reticulum] + KLMA_30116_GPI_G6_G1M9 [endoplasmic reticulum] => D-glucose[endoplasmic reticulum] + KLMA_30116_GPI_G6_M9 [endoplasmic reticulum]

2009. KLMA_30116_GPI_G6_ERNG_FLIV_NG_Mns1p_complex ER demanosylation I
   H2O[endoplasmic reticulum] + KLMA_30116_GPI_G6_M9 [endoplasmic reticulum] => D-mannose [endoplasmic reticulum] + KLMA_30116_GPI_G6_M8 [endoplasmic reticulum]

2010. KLMA_30116_GPI_G6_M8_COPII_GPI_ERGL1C_sec_Sec12p_Sar1p_Sec23p_Sec24p_Emp24p_Erp1p_Erp2p_Erv25p_Bos1p_Bet1p_complex Pre budding complex forming for GPI-anchored proteins
   H2O[endoplasmic reticulum] + GTP [endoplasmic reticulum] + KLMA_30116_GPI_G6_M8 [endoplasmic reticulum] => H+[endoplasmic reticulum] + GDP [endoplasmic reticulum] + phosphate [endoplasmic reticulum] + KLMA_30116_GPI_G6_M8_GPI_G1_COP [endoplasmic reticulum]

2011. KLMA_30116_GPI_G6_M8_COPII_GPI_ERGLB_Sec13p_Sec31p_Sec16p_Sed4p_Sec5p_Sec17p COPII formation
   KLMA_30116_GPI_G6_M8_GPI_G1_COP [endoplasmic reticulum] => KLMA 30116 GPI G6 M8 GPI G2 COP [cytoplasm]

2012. KLMA_30116_GPI_G6_M8_COPII_GPI_ERGLB_Ypt1p_Uso1p_bug1p_Bet3p_Bet5p_Trs20p_Trs23p_Trs31p_Trs33p COPII fusion
   H2O [cytoplasm] + GTP [cytoplasm] + KLMA 30116 GPI G6 M8 GPI G2 COP [cytoplasm] => H+ [cytoplasm] + phosphate [cytoplasm] + GDP [cytoplasm] + KLMA 30116 GPI G6 M8[Golgi] [Golgi]

2013. KLMA 30116 GPI G6 M9 ERAD misfold sec Kar2p complex
   5 H2O[endoplasmic reticulum] + 5 ATP [endoplasmic reticulum] + KLMA_30116_GPI_G6_M9 [endoplasmic reticulum] => 5 H+[endoplasmic reticulum] + 5 phosphate [endoplasmic reticulum] + 5 ADP [endoplasmic reticulum] + KLMA_30116_GPI_G6_M9_misf [endoplasmic reticulum]

2014. KLMA 40152 GPI G6 M9 cycle accumulation sec acc kar2p complex
   60 H2O[endoplasmic reticulum] + 60 ATP [endoplasmic reticulum] + KLMA_40152_GPI_G6_M9_misf2 [endoplasmic reticulum] => 60 H+[endoplasmic reticulum] + 60 phosphate [endoplasmic reticulum] + 60 ADP [endoplasmic reticulum] + KLMA_40152_GPI_G6_M9_misfolding_acc [endoplasmic reticulum]

2015. KLMA_40176_OG_M1_ERNG_FLI_NG_Cwh41p_complex ER Glycan trimming I
   11 H2O[endoplasmic reticulum] + KLMA_40176_OG_M1_G3M9 [endoplasmic reticulum] => 11 D-glucose[endoplasmic reticulum] + KLMA_40176_OG_M1_G2M9 [endoplasmic reticulum]

2016. KLMA_40176_OG_M1_ERNG_FLII_NG_Rot2p_complex ER Glycan trimming II
   11 H2O[endoplasmic reticulum] + KLMA_40176_OG_M1_G2M9 [endoplasmic reticulum] => 11 D-glucose[endoplasmic reticulum] + KLMA_40176_OG_M1_G1M9 [endoplasmic reticulum]

2017. KLMA_40176_OG_M1_ERNG_FLIII_NG_Rot2p_complex ER Glycan trimming III
   11 H2O[endoplasmic reticulum] + KLMA_40176_OG_M1_G1M9 [endoplasmic reticulum] => 11 D-glucose[endoplasmic reticulum] + KLMA_40176_OG_M1_M9 [endoplasmic reticulum]

2018. KLMA_40176_OG_M1_ERNG_FLIV_NG_Mns1p_complex ER demanosylation I
   11 H2O[endoplasmic reticulum] + KLMA_40176_OG_M1_M9 [endoplasmic reticulum] => 11 D-mannose [endoplasmic reticulum] + KLMA_40176_OG_M1_M8 [endoplasmic reticulum]

2019. KLMA_40176_OG_M1_M8_COPII_TransM_ERGL1B_sec_Sec12p_Sar1p_Sec23p_Sec24p_Bet1p_Bos1p_complex Pre budding complex forming for soluble proteins
   H2O[endoplasmic reticulum] + GTP [endoplasmic reticulum] + KLMA_40176_OG_M1_M8 [endoplasmic reticulum] => H+[endoplasmic reticulum] + GDP [endoplasmic reticulum] + phosphate [endoplasmic reticulum] + KLMA_40176_OG_M1_M8_COP_coated [endoplasmic reticulum]

2020. KLMA_40176_OG_M1_M8_COPII_common_ERGLA_Sec12p_Sar1p_Sec23p_Sec24p_Erv29p COPII formation
   KLMA_40176_OG_M1_M8_COP_coated [endoplasmic reticulum] => KLMA 40176 OG M1 M8 COP coated [cytoplasm]

2021. KLMA_40176_OG_M1_M8_COPII_common_ERGLA_Ypt1p_Uso1p_bug1p_Bet3p_Bet5p_Trs20p_Trs23p_Trs31p_Trs33p COPII fusion
   H2O [cytoplasm] + GTP [cytoplasm] + KLMA 40176 OG M1 M8 COP coated [cytoplasm] => H+ [cytoplasm] + phosphate [cytoplasm] + GDP [cytoplasm] + KLMA 40176 OG M1 M8[Golgi] [Golgi]

2022. KLMA 40176 OG M1 M9 ERAD misfold sec Kar2p complex
   38 H2O[endoplasmic reticulum] + 38 ATP [endoplasmic reticulum] + KLMA_40176_OG_M1_M9 [endoplasmic reticulum] => 38 H+[endoplasmic reticulum] + 38 phosphate [endoplasmic reticulum] + 38 ADP [endoplasmic reticulum] + KLMA_40176_OG_M1_M9_misf [endoplasmic reticulum]

2023. KLMA_40176_OG_M1_M9_ER demanosylation_s_ERAD3A_sec_Mns1p_complex
   11 H2O[endoplasmic reticulum] + KLMA_40176_OG_M1_M9_misf_G1 [endoplasmic reticulum] => 11 D-mannose [endoplasmic reticulum] + KLMA_40176_OG_M1_M9_misf_G2 [endoplasmic reticulum]

2024. KLMA_40176_OG_M1_M9_ERNG_FL_NG_Htm1p_Pdi1P complex ER demanosylation
   11 H2O[endoplasmic reticulum] + KLMA_40176_OG_M1_M9_misf_G2 [endoplasmic reticulum] => 11 D-mannose [endoplasmic reticulum] + KLMA_40176_OG_M1_M9_misf_G3 [endoplasmic reticulum]

2025. KLMA 40176 OG M1 M9 cycle accumulation sec acc kar2p complex
   380 H2O[endoplasmic reticulum] + 380 ATP [endoplasmic reticulum] + KLMA_40176_OG_M1_M9_misf2 [endoplasmic reticulum] => 380 H+[endoplasmic reticulum] + 380 phosphate [endoplasmic reticulum] + 380 ADP [endoplasmic reticulum] + KLMA_40176_OG_M1_M9_misfolding_acc [endoplasmic reticulum]

2026. KLMA 40179 OG M1 ERAD misfold sec Kar2p complex
   15 H2O[endoplasmic reticulum] + 15 ATP [endoplasmic reticulum] + KLMA_40179_OG_M1 [endoplasmic reticulum] => 15 H+[endoplasmic reticulum] + 15 phosphate [endoplasmic reticulum] + 15 ADP [endoplasmic reticulum] + KLMA_40179_OG_M1_misf [endoplasmic reticulum]

2027. KLMA 40179 OG M1 cycle accumulation sec acc kar2p complex
   150 H2O[endoplasmic reticulum] + 150 ATP [endoplasmic reticulum] + KLMA_40179_OG_M1_misf2 [endoplasmic reticulum] => 150 H+[endoplasmic reticulum] + 150 phosphate [endoplasmic reticulum] + 150 ADP [endoplasmic reticulum] + KLMA_40179_OG_M1_misfolding_acc [endoplasmic reticulum]

2028. KLMA_40179_OG_M1_COPII_TransM_ERGL1B_sec_Sec12p_Sar1p_Sec23p_Sec24p_Bet1p_Bos1p_complex Pre budding complex forming for soluble proteins
   H2O[endoplasmic reticulum] + GTP [endoplasmic reticulum] + KLMA_40179_OG_M1 [endoplasmic reticulum] => H+[endoplasmic reticulum] + GDP [endoplasmic reticulum] + phosphate [endoplasmic reticulum] + KLMA_40179_OG_M1_COP_coated [endoplasmic reticulum]

2029. KLMA_40179_OG_M1_COPII_common_ERGLA_Sec12p_Sar1p_Sec23p_Sec24p_Erv29p COPII formation
   KLMA_40179_OG_M1_COP_coated [endoplasmic reticulum] => KLMA 40179 OG M1 COP coated [cytoplasm]

2030. KLMA_40179_OG_M1_COPII_common_ERGLA_Ypt1p_Uso1p_bug1p_Bet3p_Bet5p_Trs20p_Trs23p_Trs31p_Trs33p COPII fusion
   H2O [cytoplasm] + GTP [cytoplasm] + KLMA 40179 OG M1 COP coated [cytoplasm] => H+ [cytoplasm] + phosphate [cytoplasm] + GDP [cytoplasm] + KLMA 40179 OG M1[Golgi] [Golgi]

2031. KLMA_40217_OG_M1_ERNG_FLI_NG_Cwh41p_complex ER Glycan trimming I
   5 H2O[endoplasmic reticulum] + KLMA_40217_OG_M1_G3M9 [endoplasmic reticulum] => 5 D-glucose[endoplasmic reticulum] + KLMA_40217_OG_M1_G2M9 [endoplasmic reticulum]

2032. KLMA_40217_OG_M1_ERNG_FLII_NG_Rot2p_complex ER Glycan trimming II
   5 H2O[endoplasmic reticulum] + KLMA_40217_OG_M1_G2M9 [endoplasmic reticulum] => 5 D-glucose[endoplasmic reticulum] + KLMA_40217_OG_M1_G1M9 [endoplasmic reticulum]

2033. KLMA_40217_OG_M1_ERNG_FLIII_NG_Rot2p_complex ER Glycan trimming III
   5 H2O[endoplasmic reticulum] + KLMA_40217_OG_M1_G1M9 [endoplasmic reticulum] => 5 D-glucose[endoplasmic reticulum] + KLMA_40217_OG_M1_M9 [endoplasmic reticulum]

2034. KLMA_40217_OG_M1_ERNG_FLIV_NG_Mns1p_complex ER demanosylation I
   5 H2O[endoplasmic reticulum] + KLMA_40217_OG_M1_M9 [endoplasmic reticulum] => 5 D-mannose [endoplasmic reticulum] + KLMA_40217_OG_M1_M8 [endoplasmic reticulum]

2035. KLMA_40217_OG_M1_M8_COPII_TransM_ERGL1B_sec_Sec12p_Sar1p_Sec23p_Sec24p_Bet1p_Bos1p_complex Pre budding complex forming for soluble proteins
   H2O[endoplasmic reticulum] + GTP [endoplasmic reticulum] + KLMA_40217_OG_M1_M8 [endoplasmic reticulum] => H+[endoplasmic reticulum] + GDP [endoplasmic reticulum] + phosphate [endoplasmic reticulum] + KLMA_40217_OG_M1_M8_COP_coated [endoplasmic reticulum]

2036. KLMA_40217_OG_M1_M8_COPII_common_ERGLA_Sec12p_Sar1p_Sec23p_Sec24p_Erv29p COPII formation
   KLMA_40217_OG_M1_M8_COP_coated [endoplasmic reticulum] => KLMA 40217 OG M1 M8 COP coated [cytoplasm]

2037. KLMA_40217_OG_M1_M8_COPII_common_ERGLA_Ypt1p_Uso1p_bug1p_Bet3p_Bet5p_Trs20p_Trs23p_Trs31p_Trs33p COPII fusion
   H2O [cytoplasm] + GTP [cytoplasm] + KLMA 40217 OG M1 M8 COP coated [cytoplasm] => H+ [cytoplasm] + phosphate [cytoplasm] + GDP [cytoplasm] + KLMA 40217 OG M1 M8[Golgi] [Golgi]

2038. KLMA 40217 OG M1 M9 ERAD misfold sec Kar2p complex
   25 H2O[endoplasmic reticulum] + 25 ATP [endoplasmic reticulum] + KLMA_40217_OG_M1_M9 [endoplasmic reticulum] => 25 H+[endoplasmic reticulum] + 25 phosphate [endoplasmic reticulum] + 25 ADP [endoplasmic reticulum] + KLMA_40217_OG_M1_M9_misf [endoplasmic reticulum]

2039. KLMA_40217_OG_M1_M9_ER demanosylation_s_ERAD3A_sec_Mns1p_complex
   5 H2O[endoplasmic reticulum] + KLMA_40217_OG_M1_M9_misf_G1 [endoplasmic reticulum] => 5 D-mannose [endoplasmic reticulum] + KLMA_40217_OG_M1_M9_misf_G2 [endoplasmic reticulum]

2040. KLMA_40217_OG_M1_M9_ERNG_FL_NG_Htm1p_Pdi1P complex ER demanosylation
   5 H2O[endoplasmic reticulum] + KLMA_40217_OG_M1_M9_misf_G2 [endoplasmic reticulum] => 5 D-mannose [endoplasmic reticulum] + KLMA_40217_OG_M1_M9_misf_G3 [endoplasmic reticulum]

2041. KLMA 40217 OG M1 M9 cycle accumulation sec acc kar2p complex
   250 H2O[endoplasmic reticulum] + 250 ATP [endoplasmic reticulum] + KLMA_40217_OG_M1_M9_misf2 [endoplasmic reticulum] => 250 H+[endoplasmic reticulum] + 250 phosphate [endoplasmic reticulum] + 250 ADP [endoplasmic reticulum] + KLMA_40217_OG_M1_M9_misfolding_acc [endoplasmic reticulum]

2042. KLMA 40244 ERAD misfold sec Kar2p complex
   37 H2O[endoplasmic reticulum] + 37 ATP [endoplasmic reticulum] + KLMA_40244 [endoplasmic reticulum] => 37 H+[endoplasmic reticulum] + 37 phosphate [endoplasmic reticulum] + 37 ADP [endoplasmic reticulum] + KLMA_40244_misf [endoplasmic reticulum]

2043. KLMA 40244 cycle accumulation sec acc kar2p complex
   370 H2O[endoplasmic reticulum] + 370 ATP [endoplasmic reticulum] + KLMA_40244_misf2 [endoplasmic reticulum] => 370 H+[endoplasmic reticulum] + 370 phosphate [endoplasmic reticulum] + 370 ADP [endoplasmic reticulum] + KLMA_40244_misfolding_acc [endoplasmic reticulum]

2044. KLMA_40244_COPII_TransM_ERGL1B_sec_Sec12p_Sar1p_Sec23p_Sec24p_Bet1p_Bos1p_complex Pre budding complex forming for soluble proteins
   H2O[endoplasmic reticulum] + GTP [endoplasmic reticulum] + KLMA_40244 [endoplasmic reticulum] => H+[endoplasmic reticulum] + GDP [endoplasmic reticulum] + phosphate [endoplasmic reticulum] + KLMA_40244_COP_coated [endoplasmic reticulum]

2045. KLMA_40244_COPII_common_ERGLA_Sec12p_Sar1p_Sec23p_Sec24p_Erv29p COPII formation
   KLMA_40244_COP_coated [endoplasmic reticulum] => KLMA 40244 COP coated [cytoplasm]

2046. KLMA_40244_COPII_common_ERGLA_Ypt1p_Uso1p_bug1p_Bet3p_Bet5p_Trs20p_Trs23p_Trs31p_Trs33p COPII fusion
   H2O [cytoplasm] + GTP [cytoplasm] + KLMA 40244 COP coated [cytoplasm] => H+ [cytoplasm] + phosphate [cytoplasm] + GDP [cytoplasm] + KLMA_40244[Golgi] [Golgi]

2047. KLMA 40245 ERAD misfold sec Kar2p complex
   38 H2O[endoplasmic reticulum] + 38 ATP [endoplasmic reticulum] + KLMA_40245 [endoplasmic reticulum] => 38 H+[endoplasmic reticulum] + 38 phosphate [endoplasmic reticulum] + 38 ADP [endoplasmic reticulum] + KLMA_40245_misf [endoplasmic reticulum]

2048. KLMA 40245 cycle accumulation sec acc kar2p complex
   380 H2O[endoplasmic reticulum] + 380 ATP [endoplasmic reticulum] + KLMA_40245_misf2 [endoplasmic reticulum] => 380 H+[endoplasmic reticulum] + 380 phosphate [endoplasmic reticulum] + 380 ADP [endoplasmic reticulum] + KLMA_40245_misfolding_acc [endoplasmic reticulum]

2049. KLMA_40245_COPII_TransM_ERGL1B_sec_Sec12p_Sar1p_Sec23p_Sec24p_Bet1p_Bos1p_complex Pre budding complex forming for soluble proteins
   H2O[endoplasmic reticulum] + GTP [endoplasmic reticulum] + KLMA_40245 [endoplasmic reticulum] => H+[endoplasmic reticulum] + GDP [endoplasmic reticulum] + phosphate [endoplasmic reticulum] + KLMA_40245_COP_coated [endoplasmic reticulum]

2050. KLMA_40245_COPII_common_ERGLA_Sec12p_Sar1p_Sec23p_Sec24p_Erv29p COPII formation
   KLMA_40245_COP_coated [endoplasmic reticulum] => KLMA 40245 COP coated [cytoplasm]

2051. KLMA_40245_COPII_common_ERGLA_Ypt1p_Uso1p_bug1p_Bet3p_Bet5p_Trs20p_Trs23p_Trs31p_Trs33p COPII fusion
   H2O [cytoplasm] + GTP [cytoplasm] + KLMA 40245 COP coated [cytoplasm] => H+ [cytoplasm] + phosphate [cytoplasm] + GDP [cytoplasm] + KLMA_40245[Golgi] [Golgi]

2052. KLMA_40257_ERNG_FLI_NG_Cwh41p_complex ER Glycan trimming I
   2 H2O[endoplasmic reticulum] + KLMA_40257_G3M9 [endoplasmic reticulum] => 2 D-glucose[endoplasmic reticulum] + KLMA_40257_G2M9 [endoplasmic reticulum]

2053. KLMA_40257_ERNG_FLII_NG_Rot2p_complex ER Glycan trimming II
   2 H2O[endoplasmic reticulum] + KLMA_40257_G2M9 [endoplasmic reticulum] => 2 D-glucose[endoplasmic reticulum] + KLMA_40257_G1M9 [endoplasmic reticulum]

2054. KLMA_40257_ERNG_FLIII_NG_Rot2p_complex ER Glycan trimming III
   2 H2O[endoplasmic reticulum] + KLMA_40257_G1M9 [endoplasmic reticulum] => 2 D-glucose[endoplasmic reticulum] + KLMA_40257_M9 [endoplasmic reticulum]

2055. KLMA_40257_ERNG_FLIV_NG_Mns1p_complex ER demanosylation I
   2 H2O[endoplasmic reticulum] + KLMA_40257_M9 [endoplasmic reticulum] => 2 D-mannose [endoplasmic reticulum] + KLMA_40257_M8 [endoplasmic reticulum]

2056. KLMA_40257_M8_COPII_TransM_ERGL1B_sec_Sec12p_Sar1p_Sec23p_Sec24p_Bet1p_Bos1p_complex Pre budding complex forming for soluble proteins
   H2O[endoplasmic reticulum] + GTP [endoplasmic reticulum] + KLMA_40257_M8 [endoplasmic reticulum] => H+[endoplasmic reticulum] + GDP [endoplasmic reticulum] + phosphate [endoplasmic reticulum] + KLMA_40257_M8_COP_coated [endoplasmic reticulum]

2057. KLMA_40257_M8_COPII_common_ERGLA_Sec12p_Sar1p_Sec23p_Sec24p_Erv29p COPII formation
   KLMA_40257_M8_COP_coated [endoplasmic reticulum] => KLMA 40257 M8 COP coated [cytoplasm]

2058. KLMA_40257_M8_COPII_common_ERGLA_Ypt1p_Uso1p_bug1p_Bet3p_Bet5p_Trs20p_Trs23p_Trs31p_Trs33p COPII fusion
   H2O [cytoplasm] + GTP [cytoplasm] + KLMA 40257 M8 COP coated [cytoplasm] => H+ [cytoplasm] + phosphate [cytoplasm] + GDP [cytoplasm] + KLMA 40257 M8[Golgi] [Golgi]

2059. KLMA 40257 M9 ERAD misfold sec Kar2p complex
   19 H2O[endoplasmic reticulum] + 19 ATP [endoplasmic reticulum] + KLMA_40257_M9 [endoplasmic reticulum] => 19 H+[endoplasmic reticulum] + 19 phosphate [endoplasmic reticulum] + 19 ADP [endoplasmic reticulum] + KLMA_40257_M9_misf [endoplasmic reticulum]

2060. KLMA_40257_M9_ER demanosylation_s_ERAD3A_sec_Mns1p_complex
   2 H2O[endoplasmic reticulum] + KLMA_40257_M9_misf_G1 [endoplasmic reticulum] => 2 D-mannose [endoplasmic reticulum] + KLMA_40257_M9_misf_G2 [endoplasmic reticulum]

2061. KLMA_40257_M9_ERNG_FL_NG_Htm1p_Pdi1P complex ER demanosylation
   2 H2O[endoplasmic reticulum] + KLMA_40257_M9_misf_G2 [endoplasmic reticulum] => 2 D-mannose [endoplasmic reticulum] + KLMA_40257_M9_misf_G3 [endoplasmic reticulum]

2062. KLMA 40257 M9 cycle accumulation sec acc kar2p complex
   190 H2O[endoplasmic reticulum] + 190 ATP [endoplasmic reticulum] + KLMA_40257_M9_misf2 [endoplasmic reticulum] => 190 H+[endoplasmic reticulum] + 190 phosphate [endoplasmic reticulum] + 190 ADP [endoplasmic reticulum] + KLMA_40257_M9_misfolding_acc [endoplasmic reticulum]

2063. KLMA 40266 ERAD misfold sec Kar2p complex
   20 H2O[endoplasmic reticulum] + 20 ATP [endoplasmic reticulum] + KLMA_40266 [endoplasmic reticulum] => 20 H+[endoplasmic reticulum] + 20 phosphate [endoplasmic reticulum] + 20 ADP [endoplasmic reticulum] + KLMA_40266_misf [endoplasmic reticulum]

2064. KLMA 40266 cycle accumulation sec acc kar2p complex
   200 H2O[endoplasmic reticulum] + 200 ATP [endoplasmic reticulum] + KLMA_40266_misf2 [endoplasmic reticulum] => 200 H+[endoplasmic reticulum] + 200 phosphate [endoplasmic reticulum] + 200 ADP [endoplasmic reticulum] + KLMA_40266_misfolding_acc [endoplasmic reticulum]

2065. KLMA_40266_s_COPII_normal_ERGL1A_sec_Sec12p_Sar1p_Sec23p_Sec24p_Erv29p_Bet1p_Bos1p_complex Pre budding complex forming for soluble proteins
   H2O[endoplasmic reticulum] + GTP [endoplasmic reticulum] + KLMA_40266 [endoplasmic reticulum] => H+[endoplasmic reticulum] + GDP [endoplasmic reticulum] + phosphate [endoplasmic reticulum] + KLMA_40266_COP_coated [endoplasmic reticulum]

Subsystem: Transport